Pathway: Biosynthesis of secondary metabolites - Proteus penneri (part 3 of 3)
KEGG pathway ppee01110
Organism: Proteus penneri (Prokaryotes > Bacteria > Enterobacteria > Proteus)
Genes are placed on KEGG's reference pathway by orthology. The organism may not use every step.
Only part of this genome's gene assignments is listed here.

## Further reactions
Phosphatidylcholine <=> (9Z,12Z,15Z)-Octadecatrienoic acid. Phosphatidylcholine + H2O <=> 1-Acyl-sn-glycero-3-phosphocholine + (9Z,12Z,15Z)-Octadecatrienoic acid (R07859, EC 3.1.1.4). Catalysed by phospholipase A1/A2: pldA (I6G31_08255).
Phosphatidylcholine <=> (9Z,12Z,15Z)-Octadecatrienoic acid. Phosphatidylcholine + H2O <=> 2-Acyl-sn-glycero-3-phosphocholine + (9Z,12Z,15Z)-Octadecatrienoic acid (R07860, EC 3.1.1.32). Catalysed by phospholipase A1/A2: pldA.
ADP <=> ATP. ATP + NDP <=> ADP + Nucleoside triphosphate (R00331, EC 2.7.4.6). Catalysed by nucleoside-diphosphate kinase: ndk (I6G31_15185).
L-Glutamate 5-semialdehyde <=> L-Glutamyl 5-phosphate. L-Glutamate 5-semialdehyde + Orthophosphate + NADP+ <=> L-Glutamyl 5-phosphate + NADPH + H+ (R03313, EC 1.2.1.41). Catalysed by glutamate-5-semialdehyde dehydrogenase: I6G31_04930.
N-Acetyl-L-glutamate 5-semialdehyde <=> N-Acetyl-L-glutamate 5-phosphate. N-Acetyl-L-glutamate 5-semialdehyde + Orthophosphate + NADP+ <=> N-Acetyl-L-glutamate 5-phosphate + NADPH + H+ (R03443, EC 1.2.1.38). Catalysed by N-acetyl-gamma-glutamyl-phosphate reductase: argC (I6G31_09160).
L-Ornithine <=> Putrescine. L-Ornithine <=> Putrescine + CO2 (R00670, EC 4.1.1.17). Catalysed by ornithine decarboxylase: I6G31_13585.
sn-Glycerol 3-phosphate <=> Glycerone phosphate. sn-Glycerol 3-phosphate + NAD+ <=> Glycerone phosphate + NADH + H+ (R00842, EC 1.1.1.94). Catalysed by glycerol-3-phosphate dehydrogenase (NAD(P)+): gpsA (I6G31_09395).
sn-Glycerol 3-phosphate <=> Glycerone phosphate. sn-Glycerol 3-phosphate + NADP+ <=> Glycerone phosphate + NADPH + H+ (R00844, EC 1.1.1.94). Catalysed by glycerol-3-phosphate dehydrogenase (NAD(P)+): gpsA.
sn-Glycerol 3-phosphate <=> Glycerone phosphate. sn-Glycerol 3-phosphate + FAD <=> Glycerone phosphate + FADH2 (R00848, EC 1.1.5.3). Catalysed by glycerol-3-phosphate dehydrogenase: glpD (I6G31_10560); glycerol-3-phosphate dehydrogenase subunit B: glpB (I6G31_07105); glycerol-3-phosphate dehydrogenase subunit C: glpC (I6G31_07100).
sn-Glycerol 3-phosphate <=> 1-Acyl-sn-glycerol 3-phosphate. sn-Glycerol 3-phosphate + Acyl-CoA <=> 1-Acyl-sn-glycerol 3-phosphate + CoA (R00851, EC 2.3.1.15). Catalysed by glycerol-3-phosphate O-acyltransferase: plsB (I6G31_11360).
sn-Glycerol 3-phosphate <=> 1-Acyl-sn-glycerol 3-phosphate. Acyl phosphate + sn-Glycerol 3-phosphate <=> 1-Acyl-sn-glycerol 3-phosphate + Orthophosphate (R12241, EC 2.3.1.275). Catalysed by acyl phosphate:glycerol-3-phosphate acyltransferase: plsY (I6G31_12535).
D-Ribulose 5-phosphate <=> D-Xylulose 5-phosphate (R01529, EC 5.1.3.1). Catalysed by ribulose-phosphate 3-epimerase: I6G31_10015.
2-Polyprenyl-6-methoxyphenol <=> 2-Polyprenyl-6-methoxy-1,4-benzoquinone. 2-Polyprenyl-6-methoxyphenol + Oxygen <=> 2-Polyprenyl-6-methoxy-1,4-benzoquinone + H2O (R08773, EC 1.14.13.-). Catalysed by 2-octaprenyl-6-methoxyphenol hydroxylase: ubiH.
2-Polyprenyl-6-methoxy-1,4-benzoquinone <=> 2-Polyprenyl-3-methyl-6-methoxy-1,4-benzoquinone. 2-Polyprenyl-6-methoxy-1,4-benzoquinone + S-Adenosyl-L-methionine <=> 2-Polyprenyl-3-methyl-6-methoxy-1,4-benzoquinone + S-Adenosyl-L-homocysteine (R08774). Catalysed by demethylmenaquinone methyltransferase / 2-methoxy-6-polyprenyl-1,4-benzoquinol methylase: ubiE.
2-Polyprenyl-3-methyl-6-methoxy-1,4-benzoquinone <=> 2-Polyprenyl-3-methyl-5-hydroxy-6-methoxy-1,4-benzoquinone. 2-Polyprenyl-3-methyl-6-methoxy-1,4-benzoquinone + Reduced acceptor + Oxygen <=> 2-Polyprenyl-3-methyl-5-hydroxy-6-methoxy-1,4-benzoquinone + Acceptor + H2O (R08775, EC 1.14.13.-). Catalysed by 3-demethoxyubiquinol 3-hydroxylase: ubiF.
D-Fructose 6-phosphate <=> D-Fructose 1,6-bisphosphate. ATP + D-Fructose 6-phosphate <=> ADP + D-Fructose 1,6-bisphosphate (R00756, EC 2.7.1.11). Catalysed by 6-phosphofructokinase 1: pfkA (I6G31_09325).
D-Fructose 1,6-bisphosphate <=> Glycerone phosphate + D-Glyceraldehyde 3-phosphate (R01068, EC 4.1.2.13). Catalysed by fructose-bisphosphate aldolase, class II: fbaA (I6G31_05385); fructose-bisphosphate aldolase, class I: fbaB (I6G31_16895).
D-Glyceraldehyde 3-phosphate <=> Glycerone phosphate (R01015, EC 5.3.1.1). Catalysed by triosephosphate isomerase (TIM): tpiA (I6G31_09315).
D-Glyceraldehyde 3-phosphate <=> 3-Phospho-D-glyceroyl phosphate. D-Glyceraldehyde 3-phosphate + Orthophosphate + NAD+ <=> 3-Phospho-D-glyceroyl phosphate + NADH + H+ (R01061, EC 1.2.1.12). Catalysed by glyceraldehyde 3-phosphate dehydrogenase (phosphorylating): gapA (I6G31_17365).
D-Glyceraldehyde 3-phosphate + D-Fructose 6-phosphate <=> D-Erythrose 4-phosphate + D-Xylulose 5-phosphate. D-Fructose 6-phosphate + D-Glyceraldehyde 3-phosphate <=> D-Erythrose 4-phosphate + D-Xylulose 5-phosphate (R01067, EC 2.2.1.1). Catalysed by transketolase: tkt (I6G31_05400).
D-Glyceraldehyde 3-phosphate + Sedoheptulose 7-phosphate <=> D-Xylulose 5-phosphate + D-Ribose 5-phosphate. Sedoheptulose 7-phosphate + D-Glyceraldehyde 3-phosphate <=> D-Ribose 5-phosphate + D-Xylulose 5-phosphate (R01641, EC 2.2.1.1). Catalysed by transketolase: tkt.
D-Ribose 5-phosphate <=> 5-Phospho-alpha-D-ribose 1-diphosphate. ATP + D-Ribose 5-phosphate <=> AMP + 5-Phospho-alpha-D-ribose 1-diphosphate (R01049, EC 2.7.6.1). Catalysed by ribose-phosphate pyrophosphokinase: prs (I6G31_00185).
D-Ribose 5-phosphate <=> D-Ribulose 5-phosphate (R01056, EC 5.3.1.6). Catalysed by ribose 5-phosphate isomerase A: rpiA (I6G31_14530); ribose 5-phosphate isomerase B: I6G31_12045.
D-Glyceraldehyde 3-phosphate + Sedoheptulose 7-phosphate <=> D-Erythrose 4-phosphate + D-Fructose 6-phosphate. Sedoheptulose 7-phosphate + D-Glyceraldehyde 3-phosphate <=> D-Erythrose 4-phosphate + D-Fructose 6-phosphate (R08575, EC 2.2.1.2). Catalysed by transaldolase: tal (I6G31_06450).
D-Fructose 6-phosphate <=> D-Fructose 1,6-bisphosphate. D-Fructose 1,6-bisphosphate + H2O <=> D-Fructose 6-phosphate + Orthophosphate (R00762, EC 3.1.3.11). Catalysed by fructose-1,6-bisphosphatase II: glpX (I6G31_17240); fructose-1,6-bisphosphatase I: fbp (I6G31_07995).
2-Oxoadipate <=> Glutaryl-CoA. 2-Oxoadipate + CoA + NAD+ <=> Glutaryl-CoA + CO2 + NADH + H+ (R01933, EC 1.2.1.-). Catalysed by dihydrolipoyl dehydrogenase: lpdA; 2-oxoglutarate dehydrogenase E2 component (dihydrolipoamide succinyltransferase): odhB.
Indole <=> L-Tryptophan. L-Serine + Indole <=> L-Tryptophan + H2O (R00674, EC 4.2.1.20). Catalysed by tryptophan synthase alpha chain: trpA; tryptophan synthase beta chain: trpB.
meso-2,6-Diaminoheptanedioate <=> L-2-Amino-6-oxoheptanedioate. meso-2,6-Diaminoheptanedioate + NADP+ + H2O <=> L-2-Amino-6-oxoheptanedioate + Ammonia + NADPH + H+ (R02755, EC 1.4.1.16). Catalysed by diaminopimelate dehydrogenase: I6G31_05760.
L-Arginine <=> Agmatine. L-Arginine <=> Agmatine + CO2 (R00566, EC 4.1.1.19). Catalysed by arginine decarboxylase: speA (I6G31_14265).
Agmatine <=> Putrescine. Agmatine + H2O <=> Putrescine + Urea (R01157, EC 3.5.3.11). Catalysed by agmatinase: speB (I6G31_14270).
Propanoyl-CoA <=> (S)-Methylmalonyl-CoA. ATP + Propanoyl-CoA + HCO3- <=> ADP + Orthophosphate + (S)-Methylmalonyl-CoA (R01859, EC 6.4.1.3). Catalysed by acetyl-CoA/propionyl-CoA/long-chain acyl-CoA carboxylase, biotin carboxylase, biotin carboxyl carrier protein: I6G31_07275.
Prephenate <=> 3-(4-Hydroxyphenyl)pyruvate. Prephenate + NAD+ <=> 3-(4-Hydroxyphenyl)pyruvate + CO2 + NADH + H+ (R01728, EC 1.3.1.12). Catalysed by chorismate mutase / prephenate dehydrogenase: tyrA.
Isocitrate <=> Oxalosuccinate. Isocitrate + NADP+ <=> Oxalosuccinate + NADPH + H+ (R01899, EC 1.1.1.42). Catalysed by isocitrate dehydrogenase: icd (I6G31_02710).
Oxalosuccinate <=> 2-Oxoglutarate. Oxalosuccinate <=> 2-Oxoglutarate + CO2 (R00268, EC 1.1.1.42). Catalysed by isocitrate dehydrogenase: icd.
(S)-Malate <=> Oxaloacetate. (S)-Malate + Quinone <=> Oxaloacetate + Hydroquinone (R00361, EC 1.1.5.4). Catalysed by malate dehydrogenase (quinone): mqo (I6G31_03420).
(S)-Malate <=> Fumarate. (S)-Malate <=> Fumarate + H2O (R01082, EC 4.2.1.2). Catalysed by fumarate hydratase, class II: fumC (I6G31_01190).
D-Glucose 1-phosphate <=> alpha-D-Glucose 6-phosphate (R00959, EC 5.4.2.2). Catalysed by phosphoglucomutase: pgm (I6G31_04375).
alpha-D-Glucose 6-phosphate <=> beta-D-Glucose 6-phosphate (R02739, EC 5.1.3.15, 5.3.1.9). Catalysed by glucose-6-phosphate 1-epimerase: I6G31_17360; glucose-6-phosphate isomerase: pgi (I6G31_11345).
beta-D-Glucose 6-phosphate <=> D-Glucono-1,5-lactone 6-phosphate. beta-D-Glucose 6-phosphate + NADP+ <=> D-Glucono-1,5-lactone 6-phosphate + NADPH + H+ (R02736, EC 1.1.1.363, 1.1.1.49). Catalysed by glucose-6-phosphate 1-dehydrogenase: zwf (I6G31_00390).
D-Glucono-1,5-lactone 6-phosphate <=> 6-Phospho-D-gluconate. D-Glucono-1,5-lactone 6-phosphate + H2O <=> 6-Phospho-D-gluconate (R02035, EC 3.1.1.31). Catalysed by 6-phosphogluconolactonase: pgl (I6G31_04075).
6-Phospho-D-gluconate <=> D-Ribulose 5-phosphate. 6-Phospho-D-gluconate + NADP+ <=> D-Ribulose 5-phosphate + CO2 + NADPH + H+ (R01528, EC 1.1.1.44). Catalysed by 6-phosphogluconate dehydrogenase: gndA (I6G31_03810).
6-Phospho-D-gluconate <=> D-Ribulose 5-phosphate. 6-Phospho-D-gluconate + NAD+ <=> D-Ribulose 5-phosphate + CO2 + NADH + H+ (R10221, EC 1.1.1.343). Catalysed by 6-phosphogluconate dehydrogenase: gndA.
beta-D-Glucose 6-phosphate <=> D-Glucono-1,5-lactone 6-phosphate. beta-D-Glucose 6-phosphate + NAD+ <=> D-Glucono-1,5-lactone 6-phosphate + NADH + H+ (R10907, EC 1.1.1.363). Catalysed by glucose-6-phosphate 1-dehydrogenase: zwf.
alpha-D-Glucose 6-phosphate <=> beta-D-Fructose 6-phosphate (R02740, EC 5.3.1.9). Catalysed by glucose-6-phosphate isomerase: pgi.
alpha-D-Glucose 6-phosphate <=> D-Fructose 6-phosphate (R13199, EC 5.3.1.9). Catalysed by glucose-6-phosphate isomerase: pgi.
D-Glucose 1-phosphate <=> D-Glucose 6-phosphate (R08639, EC 5.4.2.2). Catalysed by phosphoglucomutase: pgm.
D-Gluconic acid <=> 6-Phospho-D-gluconate. ATP + D-Gluconic acid <=> ADP + 6-Phospho-D-gluconate (R01737, EC 2.7.1.12). Catalysed by gluconokinase: gntK (I6G31_11765).
D-Glucose 6-phosphate <=> D-Fructose 6-phosphate (R00771, EC 5.3.1.9). Catalysed by glucose-6-phosphate isomerase: pgi.
1D-myo-Inositol 3-phosphate <=> myo-Inositol. 1D-myo-Inositol 3-phosphate + H2O <=> myo-Inositol + Orthophosphate (R01187, EC 3.1.3.25). Catalysed by myo-inositol-1(or 4)-monophosphatase: suhB (I6G31_15115).
Starch <=> D-Glucose 1-phosphate. Starch + Orthophosphate <=> Amylose + D-Glucose 1-phosphate (R02111, EC 2.4.1.1). Catalysed by glycogen phosphorylase: glgP (I6G31_00850).
L-Homoserine <=> O-Succinyl-L-homoserine. Succinyl-CoA + L-Homoserine <=> CoA + O-Succinyl-L-homoserine (R01777, EC 2.3.1.46). Catalysed by homoserine O-succinyltransferase/O-acetyltransferase: metA (I6G31_11295).
O-Succinyl-L-homoserine <=> Succinate + L-Cystathionine. O-Succinyl-L-homoserine + L-Cysteine <=> L-Cystathionine + Succinate (R03260, EC 2.5.1.48). Catalysed by cystathionine gamma-synthase: metB (I6G31_09230).
Succinate <=> Succinyl-CoA. ATP + Succinate + CoA <=> ADP + Orthophosphate + Succinyl-CoA (R00405, EC 6.2.1.5). Catalysed by succinyl-CoA synthetase alpha subunit: sucD (I6G31_04280); succinyl-CoA synthetase beta subunit: sucC (I6G31_04285).
Succinate <=> Fumarate. Quinone + Succinate <=> Hydroquinone + Fumarate (R02164, EC 1.3.5.1). Catalysed by succinate dehydrogenase flavoprotein subunit: sdhA (I6G31_04305); succinate dehydrogenase iron-sulfur subunit: I6G31_04300; succinate dehydrogenase cytochrome b subunit: sdhC (I6G31_04315); succinate dehydrogenase membrane anchor subunit: sdhD (I6G31_04310); succinate dehydrogenase flavoprotein subunit: frdA (I6G31_07150); succinate dehydrogenase iron-sulfur subunit: I6G31_07155; succinate dehydrogenase subunit C: frdC (I6G31_07160); succinate dehydrogenase subunit D: frdD (I6G31_07165).
L-Threonine <=> Glycine. L-Threonine <=> Glycine + Acetaldehyde (R00751, EC 4.1.2.48). Catalysed by threonine aldolase: I6G31_01065.
L-Threonine <=> 2-Oxobutanoate. L-Threonine <=> 2-Oxobutanoate + Ammonia (R00996, EC 4.3.1.19). Catalysed by threonine dehydratase: ilvA.
Penicillin <=> Penicilloic acid. Penicillin + H2O <=> Penicilloic acid (R06363, EC 3.5.2.6). Catalysed by beta-lactamase class A: bla (I6G31_00060).
Fe-coproporphyrin III <=> Coproporphyrin III. Fe-coproporphyrin III + 2 H+ <=> Coproporphyrin III + Fe2+ (R11329, EC 4.99.1.9). Catalysed by protoporphyrin/coproporphyrin ferrochelatase: hemH.
Aminofructose 6-phosphate <=> Iminoerythrose 4-phosphate. Aminofructose 6-phosphate + D-Ribose 5-phosphate <=> Iminoerythrose 4-phosphate + Sedoheptulose 7-phosphate (R06590, EC 2.2.1.1). Catalysed by transketolase: tkt.
AMP <=> ADP. ATP + AMP <=> 2 ADP (R00127, EC 2.7.4.3). Catalysed by adenylate kinase: adk (I6G31_13480).
IMP <=> 1-(5'-Phosphoribosyl)-5-formamido-4-imidazolecarboxamide. IMP + H2O <=> 1-(5'-Phosphoribosyl)-5-formamido-4-imidazolecarboxamide (R01127, EC 3.5.4.10). Catalysed by phosphoribosylaminoimidazolecarboxamide formyltransferase / IMP cyclohydrolase: purH (I6G31_11255).
IMP <=> Xanthosine 5'-phosphate. IMP + NAD+ + H2O <=> Xanthosine 5'-phosphate + NADH + H+ (R01130, EC 1.1.1.205). Catalysed by IMP dehydrogenase: guaB (I6G31_17140).
Xanthosine 5'-phosphate <=> Xanthine. Xanthosine 5'-phosphate + Diphosphate <=> Xanthine + 5-Phospho-alpha-D-ribose 1-diphosphate (R02142, EC 2.4.2.22, 2.4.2.8). Catalysed by hypoxanthine phosphoribosyltransferase: hpt (I6G31_05700); xanthine phosphoribosyltransferase: gpt (I6G31_04950).
Xanthosine 5'-phosphate <=> Xanthosine. Xanthosine 5'-phosphate + H2O <=> Xanthosine + Orthophosphate (R02719, EC 3.1.3.5). Catalysed by 5'-nucleotidase: I6G31_06240; 5'/3'-nucleotidase: surE (I6G31_13175); 5'-nucleotidase / UDP-sugar diphosphatase: I6G31_13520.
Xanthosine <=> Xanthine. Xanthosine + Orthophosphate <=> Xanthine + alpha-D-Ribose 1-phosphate (R02297, EC 2.4.2.1). Catalysed by purine-nucleoside phosphorylase: deoD (I6G31_12260).
L-Asparagine <=> L-Aspartate. ATP + L-Aspartate + Ammonia <=> AMP + Diphosphate + L-Asparagine (R00483, EC 6.3.1.1). Catalysed by aspartate--ammonia ligase: I6G31_09905.
L-Asparagine <=> L-Aspartate. L-Asparagine + H2O <=> L-Aspartate + Ammonia (R00485, EC 3.5.1.1). Catalysed by L-asparaginase: ansB (I6G31_03500), ansA (I6G31_17385); L-asparaginase / beta-aspartyl-peptidase: I6G31_00690.
Sulfate <=> Adenylyl sulfate. ATP + Sulfate <=> Diphosphate + Adenylyl sulfate (R00529, EC 2.7.7.4). Catalysed by sulfate adenylyltransferase subunit 1: cysN (I6G31_13145); sulfate adenylyltransferase subunit 2: cysD (I6G31_13140).
N-Acetylornithine <=> L-Ornithine. N-Acetylornithine + H2O <=> Acetate + L-Ornithine (R00669, EC 3.5.1.16). Catalysed by acetylornithine deacetylase: argE (I6G31_09165).
Ethanol <=> Acetaldehyde. Ethanol + NAD+ <=> Acetaldehyde + NADH + H+ (R00754, EC 1.1.1.1). Catalysed by S-(hydroxymethyl)glutathione dehydrogenase / alcohol dehydrogenase: I6G31_04480; acetaldehyde dehydrogenase / alcohol dehydrogenase: adhE (I6G31_17460); alcohol dehydrogenase: yiaY (I6G31_03750).
5-Phosphoribosylamine <=> 5-Phospho-alpha-D-ribose 1-diphosphate. 5-Phosphoribosylamine + Diphosphate + L-Glutamate <=> L-Glutamine + 5-Phospho-alpha-D-ribose 1-diphosphate + H2O (R01072, EC 2.4.2.14). Catalysed by amidophosphoribosyltransferase: purF (I6G31_15950).
L-Leucine <=> 4-Methyl-2-oxopentanoate. L-Leucine + 2-Oxoglutarate <=> 4-Methyl-2-oxopentanoate + L-Glutamate (R01090, EC 2.6.1.42). Catalysed by branched-chain amino acid aminotransferase: ilvE.
Butanoyl-CoA <=> Crotonoyl-CoA. Butanoyl-CoA + FAD <=> FADH2 + Crotonoyl-CoA (R01175, EC 1.3.8.1). Catalysed by butyryl-CoA dehydrogenase: I6G31_11965.
alpha-D-Glucose <=> beta-D-Glucose (R01602, EC 5.1.3.3). Catalysed by aldose 1-epimerase: galM (I6G31_14765).
Apo-[acyl-carrier protein] <=> Acyl-carrier protein. CoA + Apo-[acyl-carrier protein] <=> Adenosine 3',5'-bisphosphate + Acyl-carrier protein (R01625, EC 2.7.8.7). Catalysed by holo-[acyl-carrier protein] synthase: I6G31_15020.
(S)-3-Hydroxybutanoyl-CoA <=> Acetoacetyl-CoA. (S)-3-Hydroxybutanoyl-CoA + NAD+ <=> Acetoacetyl-CoA + NADH + H+ (R01975, EC 1.1.1.35). Catalysed by 3-hydroxyacyl-CoA dehydrogenase / enoyl-CoA hydratase / 3-hydroxybutyryl-CoA epimerase: fadJ (I6G31_15835); 3-hydroxyacyl-CoA dehydrogenase / enoyl-CoA hydratase / 3-hydroxybutyryl-CoA epimerase / enoyl-CoA isomerase: fadB (I6G31_07345).
N-Acetylornithine <=> N-Acetyl-L-glutamate 5-semialdehyde. N-Acetylornithine + 2-Oxoglutarate <=> N-Acetyl-L-glutamate 5-semialdehyde + L-Glutamate (R02283, EC 2.6.1.11). Catalysed by acetylornithine/N-succinyldiaminopimelate aminotransferase: I6G31_10995.
(S)-3-Hydroxybutanoyl-CoA <=> Crotonoyl-CoA. (S)-3-Hydroxybutanoyl-CoA <=> Crotonoyl-CoA + H2O (R03026, EC 4.2.1.17). Catalysed by 3-hydroxyacyl-CoA dehydrogenase / enoyl-CoA hydratase / 3-hydroxybutyryl-CoA epimerase: fadJ; 3-hydroxyacyl-CoA dehydrogenase / enoyl-CoA hydratase / 3-hydroxybutyryl-CoA epimerase / enoyl-CoA isomerase: fadB.
(S)-2-Methylbutanoyl-CoA <=> 2-Methylbut-2-enoyl-CoA. (S)-2-Methylbutanoyl-CoA + Acceptor <=> 2-Methylbut-2-enoyl-CoA + Reduced acceptor (R03172, EC 1.3.8.1). Catalysed by butyryl-CoA dehydrogenase: I6G31_11965.
5-Phosphoribosylamine <=> 5'-Phosphoribosylglycinamide. ATP + 5-Phosphoribosylamine + Glycine <=> ADP + Orthophosphate + 5'-Phosphoribosylglycinamide (R04144, EC 6.3.4.13). Catalysed by phosphoribosylamine---glycine ligase: purD (I6G31_11250).
5'-Phosphoribosylglycinamide <=> 5'-Phosphoribosyl-N-formylglycinamide. 10-Formyltetrahydrofolate + 5'-Phosphoribosylglycinamide <=> Tetrahydrofolate + 5'-Phosphoribosyl-N-formylglycinamide (R04325, EC 2.1.2.2). Catalysed by phosphoribosylglycinamide formyltransferase 1: purN (I6G31_16970).
5'-Phosphoribosyl-N-formylglycinamide <=> 2-(Formamido)-N1-(5'-phosphoribosyl)acetamidine. ATP + 5'-Phosphoribosyl-N-formylglycinamide + L-Glutamine + H2O <=> ADP + Orthophosphate + 2-(Formamido)-N1-(5'-phosphoribosyl)acetamidine + L-Glutamate (R04463, EC 6.3.5.3). Catalysed by phosphoribosylformylglycinamidine synthase: purL (I6G31_15065).
2-(Formamido)-N1-(5'-phosphoribosyl)acetamidine <=> Aminoimidazole ribotide. ATP + 2-(Formamido)-N1-(5'-phosphoribosyl)acetamidine <=> ADP + Orthophosphate + Aminoimidazole ribotide (R04208, EC 6.3.3.1). Catalysed by phosphoribosylformylglycinamidine cyclo-ligase: purM (I6G31_16975).
Aminoimidazole ribotide <=> 5-Carboxyamino-1-(5-phospho-D-ribosyl)imidazole. ATP + Aminoimidazole ribotide + HCO3- <=> ADP + Orthophosphate + 5-Carboxyamino-1-(5-phospho-D-ribosyl)imidazole (R07404, EC 6.3.4.18). Catalysed by 5-(carboxyamino)imidazole ribonucleotide synthase: purK (I6G31_13600).
5-Carboxyamino-1-(5-phospho-D-ribosyl)imidazole <=> 1-(5-Phospho-D-ribosyl)-5-amino-4-imidazolecarboxylate (R07405, EC 5.4.99.18). Catalysed by 5-(carboxyamino)imidazole ribonucleotide mutase: purE (I6G31_13605).
1-(5-Phospho-D-ribosyl)-5-amino-4-imidazolecarboxylate <=> 1-(5'-Phosphoribosyl)-5-amino-4-(N-succinocarboxamide)-imidazole. ATP + 1-(5-Phospho-D-ribosyl)-5-amino-4-imidazolecarboxylate + L-Aspartate <=> ADP + Orthophosphate + 1-(5'-Phosphoribosyl)-5-amino-4-(N-succinocarboxamide)-imidazole (R04591, EC 6.3.2.6). Catalysed by phosphoribosylaminoimidazole-succinocarboxamide synthase: purC (I6G31_17045).
1-(5'-Phosphoribosyl)-5-amino-4-(N-succinocarboxamide)-imidazole <=> 1-(5'-Phosphoribosyl)-5-amino-4-imidazolecarboxamide. 1-(5'-Phosphoribosyl)-5-amino-4-(N-succinocarboxamide)-imidazole <=> Fumarate + 1-(5'-Phosphoribosyl)-5-amino-4-imidazolecarboxamide (R04559, EC 4.3.2.2). Catalysed by adenylosuccinate lyase: purB (I6G31_02735), I6G31_10230.
1-(5'-Phosphoribosyl)-5-amino-4-imidazolecarboxamide <=> 1-(5'-Phosphoribosyl)-5-formamido-4-imidazolecarboxamide. 10-Formyltetrahydrofolate + 1-(5'-Phosphoribosyl)-5-amino-4-imidazolecarboxamide <=> Tetrahydrofolate + 1-(5'-Phosphoribosyl)-5-formamido-4-imidazolecarboxamide (R04560, EC 2.1.2.3). Catalysed by phosphoribosylaminoimidazolecarboxamide formyltransferase / IMP cyclohydrolase: purH.
5'-Phosphoribosylglycinamide <=> 5'-Phosphoribosyl-N-formylglycinamide. Formate + ATP + 5'-Phosphoribosylglycinamide <=> ADP + Orthophosphate + 5'-Phosphoribosyl-N-formylglycinamide (R06974, EC 6.3.1.21). Catalysed by phosphoribosylglycinamide formyltransferase 2: purT (I6G31_13470).
(2S,3S)-3-Hydroxy-2-methylbutanoyl-CoA <=> 2-Methylacetoacetyl-CoA. (2S,3S)-3-Hydroxy-2-methylbutanoyl-CoA + NAD+ <=> 2-Methylacetoacetyl-CoA + NADH + H+ (R04203, EC 1.1.1.35). Catalysed by 3-hydroxyacyl-CoA dehydrogenase / enoyl-CoA hydratase / 3-hydroxybutyryl-CoA epimerase: fadJ; 3-hydroxyacyl-CoA dehydrogenase / enoyl-CoA hydratase / 3-hydroxybutyryl-CoA epimerase / enoyl-CoA isomerase: fadB.
(2S,3S)-3-Hydroxy-2-methylbutanoyl-CoA <=> 2-Methylbut-2-enoyl-CoA. (2S,3S)-3-Hydroxy-2-methylbutanoyl-CoA <=> 2-Methylbut-2-enoyl-CoA + H2O (R04204, EC 4.2.1.17). Catalysed by 3-hydroxyacyl-CoA dehydrogenase / enoyl-CoA hydratase / 3-hydroxybutyryl-CoA epimerase: fadJ; 3-hydroxyacyl-CoA dehydrogenase / enoyl-CoA hydratase / 3-hydroxybutyryl-CoA epimerase / enoyl-CoA isomerase: fadB.
2-Octaprenyl-6-methoxy-1,4-benzoquinone <=> 2-Octaprenyl-3-methyl-6-methoxy-1,4-benzoquinone. 2-Octaprenyl-6-methoxy-1,4-benzoquinone + S-Adenosyl-L-methionine <=> 2-Octaprenyl-3-methyl-6-methoxy-1,4-benzoquinone + S-Adenosyl-L-homocysteine (R04990). Catalysed by demethylmenaquinone methyltransferase / 2-methoxy-6-polyprenyl-1,4-benzoquinol methylase: ubiE.
2-Octaprenyl-3-methyl-5-hydroxy-6-methoxy-1,4-benzoquinone <=> Ubiquinone-8. 2-Octaprenyl-3-methyl-5-hydroxy-6-methoxy-1,4-benzoquinone + S-Adenosyl-L-methionine <=> Ubiquinone-8 + S-Adenosyl-L-homocysteine (R05614, EC 2.1.1.64). Catalysed by 2-polyprenyl-6-hydroxyphenyl methylase / 3-demethylubiquinone-9 3-methyltransferase: ubiG.
Phenyllactate <=> (R)-Phenyllactyl-CoA. (E)-Cinnamoyl-CoA + Phenyllactate <=> trans-Cinnamate + (R)-Phenyllactyl-CoA (R07796, EC 2.8.3.17). Catalysed by cinnamoyl-CoA:phenyllactate CoA-transferase: I6G31_11940.
Very-long-chain acyl-CoA <=> Very-long-chain alpha-carboxyacyl-CoA. ATP + Very-long-chain acyl-CoA + HCO3- <=> ADP + Orthophosphate + Very-long-chain alpha-carboxyacyl-CoA (R13256, EC 6.4.1.-). Catalysed by acetyl-CoA/propionyl-CoA/long-chain acyl-CoA carboxylase, biotin carboxylase, biotin carboxyl carrier protein: I6G31_07275.
UDP-glucose <=> D-Glucose 1-phosphate. UTP + D-Glucose 1-phosphate <=> Diphosphate + UDP-glucose (R00289, EC 2.7.7.9). Catalysed by UTP--glucose-1-phosphate uridylyltransferase: galU (I6G31_17440).
D-Fructose <=> D-Fructose 6-phosphate. ATP + D-Fructose <=> ADP + D-Fructose 6-phosphate (R00760, EC 2.7.1.4). Catalysed by fructokinase: I6G31_13460.
Sucrose <=> D-Fructose. Sucrose + H2O <=> D-Fructose + D-Glucose (R00801, EC 3.2.1.20, 3.2.1.26). Catalysed by alpha-glucosidase: I6G31_10940; beta-fructofuranosidase: I6G31_00785, I6G31_13455.
Enzyme N6-(dihydrolipoyl)lysine + NAD+ <=> Enzyme N6-(lipoyl)lysine + NADH + H+ (R07618, EC 1.8.1.4). Catalysed by dihydrolipoyl dehydrogenase: lpdA.

## Other genes on the map
glpE (I6G31_10575): thiosulfate sulfurtransferase GlpE [K02439; EC 2.8.1.1]
plsX (I6G31_02880): phosphate acyltransferase PlsX [K03621; EC 2.3.1.274]

## Modules complete in this genome
Valine/isoleucine biosynthesis, pyruvate => valine / 2-oxobutanoate => isoleucine (M00019)
Cysteine biosynthesis, serine => cysteine (M00021)
Shikimate pathway, phosphoenolpyruvate + erythrose-4P => chorismate (M00022)
Tryptophan biosynthesis, chorismate => tryptophan (M00023)
Phenylalanine biosynthesis, chorismate => phenylpyruvate => phenylalanine (M00024)
Riboflavin biosynthesis, plants and bacteria, GTP => riboflavin/FMN/FAD (M00125)
C10-C20 isoprenoid biosynthesis, bacteria (M00364)
Histidine biosynthesis, PRPP => histidine (M00026)
Glyoxylate cycle (M00012)
Menaquinone biosynthesis, chorismate (+ polyprenyl-PP) => menaquinol (M00116)
Ubiquinone biosynthesis, prokaryotes, chorismate (+ polyprenyl-PP) => ubiquinol (M00117)
Pantothenate biosynthesis, valine/L-aspartate => pantothenate (M00119)
Threonine biosynthesis, aspartate => homoserine => threonine (M00018)
Heme biosynthesis, plants and bacteria, glutamate => heme (M00121)
C5 isoprenoid biosynthesis, non-mevalonate pathway (M00096)
Leucine biosynthesis, 2-oxoisovalerate => 2-oxoisocaproate (M00432)
Siroheme biosynthesis, glutamyl-tRNA => siroheme (M00846)
